One subsystem of KBase model GCF_000009605.1, a genome-scale metabolic model of Buchnera aphidicola str. APS (Acyrthosiphon pisum): 12 reactions and 11 genes.
The model file names no subsystems; reactions are grouped by the subsystem or pathway that their identifiers have in BiGG, VMH, KEGG or MetaCyc, so a group may be only a fragment of its pathway.

1. ATP:pyruvate 2-O-phosphotransferase, EC 2.7.1.40
   ATP + Pyruvate ⇌ ADP + Phosphoenolpyruvate + H+  (cytosol)
   Genes: BU319

2. 2-phospho-D-glycerate hydro-lyase (phosphoenolpyruvate-forming), EC 4.2.1.11
   2-Phospho-D-glycerate ⇌ H2O + Phosphoenolpyruvate  (cytosol)
   Genes: BU417

3. D-Glyceraldehyde-3-phosphate:NAD+ oxidoreductase(phosphorylating), EC 1.2.1.12, 1.2.1.59
   NAD + Phosphate + Glyceraldehyde3-phosphate ⇌ NADH + H+ + 1,3-Bisphospho-D-glycerate  (cytosol)
   Genes: BU298

4. ATP:3-phospho-D-glycerate 1-phosphotransferase, EC 2.7.2.3
   ATP + 3-Phosphoglycerate ⇌ ADP + 1,3-Bisphospho-D-glycerate  (cytosol)
   Genes: BU450

5. D-glyceraldehyde-3-phosphate aldose-ketose-isomerase, EC 5.3.1.1
   Glyceraldehyde3-phosphate ⇌ Glycerone-phosphate  (cytosol)
   Genes: BU307

6. acetyl-CoA:enzyme N6-(dihydrolipoyl)lysine S-acetyltransferase, EC 2.3.1.12
   Acetyl-CoA + Dihydrolipoamide ⇌ CoA + S-Acetyldihydrolipoamide  (cytosol)
   Genes: BU206

7. 2-(alpha-Hydroxyethyl)thiamine diphosphate:lipoamide, EC 1.2.4.1
   Lipoamide + 2-Hydroxyethyl-ThPP ⇌ TPP + S-Acetyldihydrolipoamide  (cytosol)
   Genes: BU205

8. pyruvate:thiamin diphosphate acetaldehydetransferase (decarboxylating), EC 1.2.4.1, 2.2.1.6, 4.1.1.1
   Pyruvate + TPP + H+ → CO2 + 2-Hydroxyethyl-ThPP  (cytosol)
   Genes: (BU226 and BU225) or BU205

9. 2-Phospho-D-glycerate 2,3-phosphomutase, EC 5.4.2.1, 5.4.2.11, 5.4.2.12
   2-Phospho-D-glycerate ⇌ 3-Phosphoglycerate  (cytosol)
   Genes: BU304

10. alpha-D-Glucose 6-phosphate ketol-isomerase, EC 5.1.3.15, 5.3.1.9
   D-glucose-6-phosphate ⇌ beta-D-Glucose 6-phosphate  (cytosol)
   Genes: BU573

11. beta-D-Glucose 6-phosphate ketol-isomerase, EC 5.3.1.9
   beta-D-Glucose 6-phosphate ⇌ D-fructose-6-phosphate  (cytosol)
   Genes: BU573

12. alpha-D-Glucose 1-phosphate 1,6-phosphomutase, EC 5.4.2.2, 5.4.2.5
   D-glucose-6-phosphate → Glucose-1-phosphate  (cytosol)

Subsystem: Glycolysis / Gluconeogenesis